ecoli_k12_genome (kshitijtandon/fisabio-gapseq-workshop): PWY3O-1743
Organism: an organism or community that the file does not name
3 reactions and 3 genes.

1. ATP:D-mannose 6-phosphotransferase, EC 2.7.1.7
   ATP + D-Mannose → H+ + ADP + D-mannose-6-phosphate  (cytosol)
   Genes: NP_414928.2 or NP_415637.1
   KEGG R01326; MetaNetX MNXR95795

2. D-mannose-6-phosphate aldose-ketose-isomerase, EC 5.3.1.8
   D-mannose-6-phosphate ⇌ D-fructose-6-phosphate  (cytosol)
   Genes: NP_416130.3
   KEGG R00772; MetaNetX MNXR106679

3. D-mannose-6-phosphate aldose-ketose-isomerase, EC 5.3.1.8
   D-mannose-6-phosphate ⇌ 6-O-phosphonato-beta-D-fructofuranose  (cytosol)
   Genes: NP_416130.3

Genes: NP_416130.3, NP_414928.2, NP_415637.1